Glycerophospholipid metabolism in Rhodomicrobium vannielii (strain ATCC 17100 / ATH 3.1.1 / DSM 162 / LMG 4299)
Subsystem of Path2Models BMID000000140294, a genome-scale metabolic model of Rhodomicrobium vannielii (strain ATCC 17100 / ATH 3.1.1 / DSM 162 / LMG 4299). It holds 18 reactions and 19 genes.
The model assigns no subsystems; reactions are grouped by the KEGG pathway of their KEGG reaction, so a group may be only a fragment of its pathway. Arrows are two-way because the pipeline did not curate directions.

- H(+) + CMP + 3-sn-phosphatidyl-L-serine <-> a CDP-diacylglycerol + L-serine in the intracellular. CDP-diacylglycerol:L-serine 3-phosphatidyltransferase (EC 2.7.8.8), encoded by Rvan_2387 or MetaCyc_GHZT_2424_MONOMER.
- H(+) + a 1,2-diacyl-sn-glycero-3-phosphocholine + CMP <-> a CDP-diacylglycerol + choline in the intracellular. CDP-diacylglycerol:choline O-phosphatidyltransferase (EC 2.7.8.24), encoded by Rvan_1366 or MetaCyc_GHZT_1384_MONOMER.
- H(+) + diphosphate(3-) + a CDP-diacylglycerol <-> H(+) + a 1,2-diacylglycerol-3-phosphate + CTP(3-) in the intracellular. CTP:phosphatidate cytidyltransferase (EC 2.7.7.41), encoded by Rvan_2000 or MetaCyc_GHZT_2027_MONOMER.
- a 1,2-diacylglycerol-3-phosphate + CoA <-> 1-acyl-sn-glycerol 3-phosphate + acyl-CoA in the intracellular. acyl-CoA:1-acyl-sn-glycerol-3-phosphate 2-O-acyltransferase (EC 2.3.1.51), encoded by Rvan_1176 or Rvan_3388.
- CoA + 1-acyl-sn-glycerol 3-phosphate <-> acyl-CoA + sn-glycerol 3-phosphate(2-) in the intracellular. acyl-CoA:sn-glycerol-3-phosphate 1-O-acyltransferase (EC 2.3.1.15), encoded by Rvan_1301 or Rvan_2434.
- H(+) + NADH(2-) + glycerone phosphate <-> sn-glycerol 3-phosphate(2-) + NAD(+) in the intracellular. sn-Glycerol-3-phosphate:NAD+ 2-oxidoreductase (EC 1.1.1.261, 1.1.1.8, 1.1.1.94), encoded by Rvan_2215.
- H(+) + NADPH + glycerone phosphate <-> NADP(+) + sn-glycerol 3-phosphate(2-) in the intracellular. sn-Glycerol-3-phosphate:NADP+ 2-oxidoreductase (EC 1.1.1.261, 1.1.1.94), encoded by Rvan_2215.
- H(+) + CMP + 3-(3-sn-phosphatidyl)-sn-glycerol 1-phosphate <-> a CDP-diacylglycerol + sn-glycerol 3-phosphate(2-) in the intracellular. CDP-diacylglycerol:sn-glycerol-3-phosphate 3-phosphatidyltransferase (EC 2.7.8.5), encoded by Rvan_0098.
- H(+) + a 1,2-diacylglycerol-3-phosphate + ADP <-> ATP + 1,2-diacyl-sn-glycerol in the intracellular. ATP:1,2-diacylglycerol 3-phosphotransferase (EC 2.7.1.107), encoded by MetaCyc_GHZT_729_MONOMER.
- ethanolamine + 3-sn-phosphatidyl-L-serine <-> sn-glycero-3-phosphoethanolamine zwitterion + L-serine in the intracellular. L-1-phosphatidylethanolamine:L-serine phosphatidyltransferase (EC 2.7.8.29), encoded by Rvan_2388.
- H2O + 1-acyl-sn-glycero-3-phosphoethanolamine <-> H(+) + sn-glycero-3-phosphoethanolamine zwitterion + fatty acid anion in the intracellular. 1-Acyl-sn-glycero-3-phosphoethanolamine aldehydohydrolase (EC 3.1.1.5), encoded by Rvan_0339.
- H2O + 2-acyl-sn-glycero-3-phosphoethanolamine <-> sn-glycero-3-phosphoethanolamine zwitterion + fatty acid anion in the intracellular. L-2-Lysophosphatidylethanolamine aldehydohydrolase (EC 3.1.1.5), encoded by Rvan_0339.
- H2O + 2-acylglycerophosphocholine <-> H(+) + L-alpha-glycerophosphocholine + fatty acid anion in the intracellular. R02744 (EC 3.1.1.5), encoded by Rvan_0339 or MetaCyc_GHZT_342_MONOMER.
- H2O + 1-acylglycerophosphocholine <-> L-alpha-glycerophosphocholine + fatty acid anion in the intracellular. 1-Acyl-sn-glycero-3-phosphocholine acylhydrolase (EC 3.1.1.4, 3.1.1.5), encoded by Rvan_0339.
- H(+) + 3-sn-phosphatidyl-L-serine <-> CO(2) + sn-glycero-3-phosphoethanolamine zwitterion in the intracellular. Phsophatidyl-L-serine carboxy-lyase (EC 4.1.1.65), encoded by Rvan_2388 or MetaCyc_GHZT_2425_MONOMER.
- H(+) + S-adenosyl-L-homocysteine + phosphatidyl-N-methylethanolamine <-> S-adenosyl-L-methionine + sn-glycero-3-phosphoethanolamine zwitterion in the intracellular. S-Adenosyl-L-methionine:phosphatidylethanolamine N-methyltransferase (EC 2.1.1.17), encoded by Rvan_3372 or MetaCyc_GHZT_3418_MONOMER.
- H(+) + a 1,2-diacyl-sn-glycero-3-phosphocholine + S-adenosyl-L-homocysteine <-> S-adenosyl-L-methionine + phosphatidyl-N,N-dimethylethanolamine in the intracellular. S-Adenosyl-L-methionine:phosphatidyl-N-dimethylethanolamine N-methyltransferase (EC 2.1.1.16, 2.1.1.71), encoded by Rvan_3372 or MetaCyc_GHZT_3418_MONOMER.
- H(+) + S-adenosyl-L-homocysteine + phosphatidyl-N,N-dimethylethanolamine <-> S-adenosyl-L-methionine + phosphatidyl-N-methylethanolamine in the intracellular. S-Adenosyl-L-methionine:phosphatidyl-N-methylethanolamine N-methyltransferase (EC 2.1.1.16, 2.1.1.71), encoded by Rvan_3372 or MetaCyc_GHZT_3418_MONOMER.